# Cardiolipin Biosynthesis CL(16:1(11Z)/16:1(9Z)/16:1(9Z)/24:1(11Z)) (SMP0011848, PW012706)

Organism: Saccharomyces cerevisiae
Category: Metabolic

## Reactions
1. Hydrogen Ion + Glycerone phosphate + NADPH => NADP + Glycerol 3-phosphate
2. (2E)-Hexadecenoyl-CoA + Glycerol 3-phosphate => Coenzyme A + 1-palmitoylglycerol 3-phosphate; catalysed by Glycerol-3-phosphate O-acyltransferase (GPT2, SCT1)
3. Palmityl-CoA + 1-palmitoylglycerol 3-phosphate => Coenzyme A + PA(16:1(11Z)/16:1(9Z)); catalysed by oleoyl-CoA: lysophosphatidate acyltransferase (LOA1, ALE1, TGL4, SLC1, TGL5)
4. Transport: PA(16:1(11Z)/16:1(9Z)) [Endoplasmic Reticulum] => PA(16:1(11Z)/16:1(9Z)) [Mitochondrial Outer Membrane]; transporter: ERMES COMPLEX (MMM1, MDM12, MDM10, MDM34)
5. Transport: PA(16:1(11Z)/16:1(9Z)) [Mitochondrial Outer Membrane] => PA(16:1(11Z)/16:1(9Z)) [Inner Membrane]; transporter: Ups1/Mdm35p heterodimer (UPS1, MDM35)
6. Cytidine triphosphate + Hydrogen Ion + PA(16:1(11Z)/16:1(9Z)) => CDP-DG(16:1(11Z)/16:1(9Z)) + Pyrophosphate; catalysed by Phosphatidate cytidylyltransferase (CDS1, TAM41); EC 2.7.7.41
7. CDP-DG(16:1(11Z)/16:1(9Z)) + Glycerol 3-phosphate => Cytidine monophosphate + Hydrogen Ion + PGP(16:1(11Z)/16:1(9Z)); catalysed by CDP-diacylglycerol--glycerol-3-phosphate 3-phosphatidyltransferase (PGS1); EC 2.7.8.5
8. Water + PGP(16:1(11Z)/16:1(9Z)) => PG(16:1(11Z)/16:1(9Z)) + Phosphate; catalysed by Phosphatidylglycerophosphatase GEP4, mitochondrial (GEP4); EC 3.1.3.27
9. CDP-DG(16:1(9Z)/24:1(11Z)) + PG(16:1(11Z)/16:1(9Z)) => Cytidine monophosphate + CL(16:1(11Z)/16:1(9Z)/16:1(9Z)/24:1(11Z)) + Hydrogen Ion; catalysed by Cardiolipin synthase (CMP-forming) (CRD1); EC 2.7.8.41
10. CL(16:1(11Z)/16:1(9Z)/16:1(9Z)/24:1(11Z)) => CL(16:1(11Z)/16:1(9Z)/16:1(9Z)/24:1(11Z)) (the change is not specified)
11. CL(16:1(11Z)/16:1(9Z)/16:1(9Z)/24:1(11Z)) => 1-MLCL(0:0/16:0/16:0/16:0); catalysed by lipase Cldp1 (CENPK1137D_3078)
12. 1-MLCL(0:0/16:0/16:0/16:0) => 2-MLCL(16:0/16:0/16:0/0:0)
13. 2-MLCL(16:0/16:0/16:0/0:0) => 2-MLCL(16:0/16:0/16:0/0:0) (the change is not specified)
14. 2-MLCL(16:0/16:0/16:0/0:0) => CL(16:1(11Z)/16:1(9Z)/16:1(9Z)/24:1(11Z)); catalysed by transacylase Taz1p (CENPK1137D_1833)

## Proteins
Glycerol-3-phosphate O-acyltransferase 2 (GPT2, P36148); Glycerol-3-phosphate O-acyltransferase 1 (SCT1, P32784); acyl-CoA:lyso-phospholipid acyltransferase (ALE1, Q08548); Probable 1-acyl-sn-glycerol-3-phosphate acyltransferase (SLC1, P33333); Lipase 4 (TGL4, P36165); Lysophosphatidic acid:oleoyl-CoA acyltransferase 1 (LOA1, Q06508); Lipase 5 (TGL5, Q12043); CDP-diacylglycerol--glycerol-3-phosphate 3-phosphatidyltransferase (PGS1, P25578); Phosphatidate cytidylyltransferase, mitochondrial (TAM41, P53230); Phosphatidylglycerophosphatase GEP4, mitochondrial (GEP4, P38812); Protein UPS1, mitochondrial (UPS1, Q05776); Mitochondrial distribution and morphology protein 34 (MDM34, P53083); Phosphatidate cytidylyltransferase (CDS1, P38221); Mitochondrial distribution and morphology protein 35 (MDM35, O60200); Maintenance of mitochondrial morphology protein 1 (MMM1, P41800); Mitochondrial distribution and morphology protein 10 (MDM10, P18409); Mitochondrial distribution and morphology protein 12 (MDM12, Q92328); Cardiolipin synthase (CMP-forming) (CRD1, Q07560); lipase Cldp1 (CENPK1137D_3078, N1P9W4); transacylase Taz1p (CENPK1137D_1833, N1NWI7)

## Metabolites
(2E)-Hexadecenoyl-CoA; 1-MLCL(0:0/16:0/16:0/16:0); 1-palmitoylglycerol 3-phosphate; 2-MLCL(16:0/16:0/16:0/0:0); CDP-DG(16:1(11Z)/16:1(9Z)); CDP-DG(16:1(9Z)/24:1(11Z)); CL(16:1(11Z)/16:1(9Z)/16:1(9Z)/24:1(11Z)); Coenzyme A; Cytidine monophosphate; Cytidine triphosphate; Glycerol 3-phosphate; Glycerone phosphate; Hydrogen Ion; NADP; NADPH; PA(16:1(11Z)/16:1(9Z)); PG(16:1(11Z)/16:1(9Z)); PGP(16:1(11Z)/16:1(9Z)); Palmityl-CoA; Phosphate; Pyrophosphate; Water

## Description
The biosynthesis of cardiolipin (CL) begins in the endoplasmic reticulum. Glycerone phosphate interacts with an NADPH resulting in the release of NADP and glycerol 3-phosphate. Glycerol 3-phosphate reacts with glycerol-3-phosphate O-acyltransferase resulting in the release of 1-acyl-sn-glycerol 3-phosphate (lysophosphatidic acid or LysoPA). The resulting compound reacts with an acyl-CoA via lysophosphatidate acyltransferase, resulting in the release of a phosphatidic acid (PA or 1,2-diacyl-sn-glycerol 3-phosphate). Phosphatidic acid is transported to the mitochondrial outer membrane. Once in, it gets transported into the mitochondrial inner membrane. The phosphatidic acid reacts with cytidine triphosphate through a phosphatidate cytidyltransferase resulting in the release of a CDP-diacylglycerol (CDP-DG). The resulting compound reacts with a glycerol 3-phosphate through a CDP-diacylglycerol-glycerol-3-phosphate 3-phosphatidyltransferase resulting in the release of cytidine monophosphate and phosphatidylglycerophosphate (PGP). PGP reacts with phosphatidylglycerophosphatase GEP4 resulting in the release of phosphatidylglycerol (PG). PG reacts with a CDP-DG through a cardiolipin synthase resulting in the release of CL and cytidine monophosphate. Cardiolipin remodelling begins with the removal of an acyl chain to form 1-monolysocardiolipin (1-MLCL) via the lipase Cld1p. This is followed by the enzyme Taz1p transferring an acyl chain from a phospholipid (e.g. phosphatidylcholine) to reform cardiolipin.

## References
PMID 24184646